One subsystem of iJV803_M_album_BG8_GEM (juanvillada/iJV803), a genome-scale metabolic model of an organism or community that the file does not name: 9 reactions and 15 genes.
The model file names no subsystems; reactions are grouped by the subsystem or pathway that their identifiers have in BiGG, VMH, KEGG or MetaCyc, so a group may be only a fragment of its pathway.

reaction | equation | compartment | EC | gene rule | PMID
CDP-3,6-dideoxy-D-glucose 2-epimerase | CDPparatose-c <=> CDPtyvelose-c | cytosol | 5.1.3.10 | Malb_493 | -
UDP-N-acetylmuramate:NADP+ oxidoreductase | NADP-c + UDP-MurNAc-c <=> H-e + NADPH-c + UDP-N-acetylglucosamine-enolpyruvate-c | cytosol | 1.1.1.158, 1.3.1.98 | Malb_925 | -
Phosphoenolpyruvate:UDP-N-acetyl-D-glucosamine | UDP-N-acetylglucosamine-c + Phosphoenolpyruvate-c <=> Phosphate-e + UDP-N-acetylglucosamine-enolpyruvate-c | cytosol | 2.5.1.7 | Malb_3255 | -
Acetyl-CoA:D-glucosamine-1-phosphate N-acetyltransferase | Acetyl-CoA-c + D-Glucosamine1-phosphate-c => H-e + CoA-c + N-Acetyl-D-glucosamine1-phosphate-c | cytosol | 2.3.1.157 | (Malb_3937 or Malb_3755 or Malb_3725) and (Malb_3755 or Malb_3725 or Malb_3937) | -
UTP:N-acetyl-alpha-D-glucosamine-1-phosphate uridylyltransferase | UTP-c + N-Acetyl-D-glucosamine1-phosphate-c <=> PPi-e + UDP-N-acetylglucosamine-c | cytosol | 2.7.7.23 | ((Malb_3725 or Malb_3755 or Malb_3937) and (Malb_3725 or Malb_3755 or Malb_3937)) or Malb_513 or Malb_1174 or Malb_1922 or Malb_408 | -
UDP-N-acetyl-D-glucosamine 2-epimerase | H2O-e + UDP-N-acetylglucosamine-c => UDP-c + N-Acetyl-D-mannosamine-c | cytosol | 3.2.1.183, 5.1.3.14 | Malb_493 | -
UDP-N-acetyl-D-glucosamine 4-epimerase | UDP-N-acetylglucosamine-c <=> UDP-N-acetyl-D-galactosamine-c | cytosol | 5.1.3.2, 5.1.3.7 | Malb_675 or Malb_562 or Malb_3289 or Malb_866 | -
UDP-N-acetyl-D-glucosamine 2-epimerase | UDP-N-acetylglucosamine-c <=> UDP-N-acetyl-D-mannosamine-c | cytosol | 5.1.3.14 | Malb_493 | -
D-Glucosamine 1-phosphate 1,6-phosphomutase | D-Glucosamine1-phosphate-c <=> D-Glucosamine-phosphate-c | cytosol | 5.4.2.10 | Malb_1821 | -

Subsystem: Amino sugar and nucleotide sugar metabolism